Pathway: Biosynthesis of secondary metabolites - Escherichia coli O17:K52:H18 UMN026 (ExPEC) (part 3 of 3)
KEGG pathway eum01110
Organism: Escherichia coli O17:K52:H18 UMN026 (ExPEC) (Prokaryotes > Bacteria > Enterobacteria > Escherichia)
The steps and any description are KEGG's general ones. This genome's genes are matched to them by orthology.

[Further reactions]
ADP <=> ATP. ATP + NDP <=> ADP + Nucleoside triphosphate (R00331, EC 2.7.4.6). Catalysed by nucleoside-diphosphate kinase: ndk (ECUMN_2838).
L-Glutamate 5-semialdehyde <=> L-Glutamyl 5-phosphate. L-Glutamate 5-semialdehyde + Orthophosphate + NADP+ <=> L-Glutamyl 5-phosphate + NADPH + H+ (R03313, EC 1.2.1.41). Catalysed by glutamate-5-semialdehyde dehydrogenase: proA (ECUMN_0309).
N-Acetyl-L-glutamate 5-semialdehyde <=> N-Acetyl-L-glutamate 5-phosphate. N-Acetyl-L-glutamate 5-semialdehyde + Orthophosphate + NADP+ <=> N-Acetyl-L-glutamate 5-phosphate + NADPH + H+ (R03443, EC 1.2.1.38). Catalysed by N-acetyl-gamma-glutamyl-phosphate reductase: argC (ECUMN_4489).
L-Ornithine <=> Putrescine. L-Ornithine <=> Putrescine + CO2 (R00670, EC 4.1.1.17). Catalysed by ornithine decarboxylase: speC (ECUMN_3320).
S-Adenosylmethioninamine + Putrescine <=> Spermidine. S-Adenosylmethioninamine + Putrescine <=> 5'-Methylthioadenosine + Spermidine (R01920, EC 2.5.1.16). Catalysed by spermidine synthase: speE (ECUMN_0118).
sn-Glycerol 3-phosphate <=> Glycerone phosphate. sn-Glycerol 3-phosphate + NAD+ <=> Glycerone phosphate + NADH + H+ (R00842, EC 1.1.1.94). Catalysed by glycerol-3-phosphate dehydrogenase (NAD(P)+): gpsA (ECUMN_4125).
sn-Glycerol 3-phosphate <=> Glycerone phosphate. sn-Glycerol 3-phosphate + NADP+ <=> Glycerone phosphate + NADPH + H+ (R00844, EC 1.1.1.94). Catalysed by glycerol-3-phosphate dehydrogenase (NAD(P)+): gpsA.
sn-Glycerol 3-phosphate <=> Glycerone phosphate. sn-Glycerol 3-phosphate + FAD <=> Glycerone phosphate + FADH2 (R00848, EC 1.1.5.3). Catalysed by glycerol-3-phosphate dehydrogenase: glpA (ECUMN_2581), glpD (ECUMN_3884); glycerol-3-phosphate dehydrogenase subunit B: glpB (ECUMN_2582); glycerol-3-phosphate dehydrogenase subunit C: glpC (ECUMN_2583).
sn-Glycerol 3-phosphate <=> 1-Acyl-sn-glycerol 3-phosphate. sn-Glycerol 3-phosphate + Acyl-CoA <=> 1-Acyl-sn-glycerol 3-phosphate + CoA (R00851, EC 2.3.1.15). Catalysed by glycerol-3-phosphate O-acyltransferase: plsB (ECUMN_4575).
sn-Glycerol 3-phosphate <=> 1-Acyl-sn-glycerol 3-phosphate. Acyl phosphate + sn-Glycerol 3-phosphate <=> 1-Acyl-sn-glycerol 3-phosphate + Orthophosphate (R12241, EC 2.3.1.275). Catalysed by acyl phosphate:glycerol-3-phosphate acyltransferase: plsY (ECUMN_3542).
D-Ribulose 5-phosphate <=> D-Xylulose 5-phosphate (R01529, EC 5.1.3.1). Catalysed by ribulose-phosphate 3-epimerase: rpe (ECUMN_3844).
2-Polyprenyl-6-methoxyphenol <=> 2-Polyprenyl-6-methoxy-1,4-benzoquinone. 2-Polyprenyl-6-methoxyphenol + Oxygen <=> 2-Polyprenyl-6-methoxy-1,4-benzoquinone + H2O (R08773, EC 1.14.13.-). Catalysed by 2-octaprenyl-6-methoxyphenol hydroxylase: ubiH.
2-Polyprenyl-6-methoxy-1,4-benzoquinone <=> 2-Polyprenyl-3-methyl-6-methoxy-1,4-benzoquinone. 2-Polyprenyl-6-methoxy-1,4-benzoquinone + S-Adenosyl-L-methionine <=> 2-Polyprenyl-3-methyl-6-methoxy-1,4-benzoquinone + S-Adenosyl-L-homocysteine (R08774). Catalysed by demethylmenaquinone methyltransferase / 2-methoxy-6-polyprenyl-1,4-benzoquinol methylase: ubiE.
2-Polyprenyl-3-methyl-6-methoxy-1,4-benzoquinone <=> 2-Polyprenyl-3-methyl-5-hydroxy-6-methoxy-1,4-benzoquinone. 2-Polyprenyl-3-methyl-6-methoxy-1,4-benzoquinone + Reduced acceptor + Oxygen <=> 2-Polyprenyl-3-methyl-5-hydroxy-6-methoxy-1,4-benzoquinone + Acceptor + H2O (R08775, EC 1.14.13.-). Catalysed by 3-demethoxyubiquinol 3-hydroxylase: ubiF.
D-Fructose 6-phosphate <=> D-Fructose 1,6-bisphosphate. ATP + D-Fructose 6-phosphate <=> ADP + D-Fructose 1,6-bisphosphate (R00756, EC 2.7.1.11). Catalysed by 6-phosphofructokinase 1: pfkA (ECUMN_4444); 6-phosphofructokinase 2: pfkB (ECUMN_2012).
D-Fructose 1,6-bisphosphate <=> Glycerone phosphate + D-Glyceraldehyde 3-phosphate (R01068, EC 4.1.2.13). Catalysed by fructose-bisphosphate aldolase, class II: fbaA (ECUMN_3270); fructose-bisphosphate aldolase, class I: fbaB (ECUMN_2429).
D-Glyceraldehyde 3-phosphate <=> Glycerone phosphate (R01015, EC 5.3.1.1). Catalysed by triosephosphate isomerase (TIM): tpiA (ECUMN_4447).
D-Glyceraldehyde 3-phosphate <=> 3-Phospho-D-glyceroyl phosphate. D-Glyceraldehyde 3-phosphate + Orthophosphate + NAD+ <=> 3-Phospho-D-glyceroyl phosphate + NADH + H+ (R01061, EC 1.2.1.12). Catalysed by glyceraldehyde 3-phosphate dehydrogenase (phosphorylating): gapC (ECUMN_1664), gapA (ECUMN_2068).
D-Glyceraldehyde 3-phosphate + D-Fructose 6-phosphate <=> D-Erythrose 4-phosphate + D-Xylulose 5-phosphate. D-Fructose 6-phosphate + D-Glyceraldehyde 3-phosphate <=> D-Erythrose 4-phosphate + D-Xylulose 5-phosphate (R01067, EC 2.2.1.1). Catalysed by transketolase: tktB (ECUMN_2777), tktA (ECUMN_3285).
D-Glyceraldehyde 3-phosphate + Sedoheptulose 7-phosphate <=> D-Xylulose 5-phosphate + D-Ribose 5-phosphate. Sedoheptulose 7-phosphate + D-Glyceraldehyde 3-phosphate <=> D-Ribose 5-phosphate + D-Xylulose 5-phosphate (R01641, EC 2.2.1.1). Catalysed by transketolase: tktB, tktA.
D-Ribose 5-phosphate <=> 5-Phospho-alpha-D-ribose 1-diphosphate. ATP + D-Ribose 5-phosphate <=> AMP + 5-Phospho-alpha-D-ribose 1-diphosphate (R01049, EC 2.7.6.1). Catalysed by ribose-phosphate pyrophosphokinase: prsA (ECUMN_1504).
D-Ribose 5-phosphate <=> D-Ribulose 5-phosphate (R01056, EC 5.3.1.6). Catalysed by ribose 5-phosphate isomerase A: rpiA (ECUMN_3255); ribose 5-phosphate isomerase B: ECUMN_4621.
D-Glyceraldehyde 3-phosphate + Sedoheptulose 7-phosphate <=> D-Erythrose 4-phosphate + D-Fructose 6-phosphate. Sedoheptulose 7-phosphate + D-Glyceraldehyde 3-phosphate <=> D-Erythrose 4-phosphate + D-Fructose 6-phosphate (R08575, EC 2.2.1.2). Catalysed by transaldolase: talB (ECUMN_0009), talA (ECUMN_2776).
D-Fructose 6-phosphate <=> D-Fructose 1,6-bisphosphate. D-Fructose 1,6-bisphosphate + H2O <=> D-Fructose 6-phosphate + Orthophosphate (R00762, EC 3.1.3.11). Catalysed by fructose-1,6-bisphosphatase II: yggF (ECUMN_3280), glpX (ECUMN_4453); fructose-1,6-bisphosphatase I: fbp (ECUMN_4765).
2-Oxoadipate <=> Glutaryl-CoA. 2-Oxoadipate + CoA + NAD+ <=> Glutaryl-CoA + CO2 + NADH + H+ (R01933, EC 1.2.1.-). Catalysed by dihydrolipoyl dehydrogenase: lpd; 2-oxoglutarate dehydrogenase E2 component (dihydrolipoamide succinyltransferase): sucB.
Indole <=> L-Tryptophan. L-Serine + Indole <=> L-Tryptophan + H2O (R00674, EC 4.2.1.20). Catalysed by tryptophan synthase alpha chain: trpA; tryptophan synthase beta chain: trpB.
S-Adenosyl-L-methionine <=> S-Adenosylmethioninamine. S-Adenosyl-L-methionine + H+ <=> S-Adenosylmethioninamine + CO2 (R00178, EC 4.1.1.50). Catalysed by S-adenosylmethionine decarboxylase: speD (ECUMN_0117).
Shikimate <=> 3-Dehydroshikimate. Shikimate + NAD+ <=> 3-Dehydroshikimate + NADH + H+ (R06847, EC 1.1.1.282). Catalysed by quinate/shikimate dehydrogenase: ydiB.
L-Arginine <=> Agmatine. L-Arginine <=> Agmatine + CO2 (R00566, EC 4.1.1.19). Catalysed by arginine decarboxylase: adiA (ECUMN_4649); arginine decarboxylase: speA (ECUMN_3290).
Agmatine <=> Putrescine. Agmatine + H2O <=> Putrescine + Urea (R01157, EC 3.5.3.11). Catalysed by agmatinase: speB (ECUMN_3288).
Prephenate <=> 3-(4-Hydroxyphenyl)pyruvate. Prephenate + NAD+ <=> 3-(4-Hydroxyphenyl)pyruvate + CO2 + NADH + H+ (R01728, EC 1.3.1.12). Catalysed by chorismate mutase / prephenate dehydrogenase: tyrA.
Isocitrate <=> Oxalosuccinate. Isocitrate + NADP+ <=> Oxalosuccinate + NADPH + H+ (R01899, EC 1.1.1.42). Catalysed by isocitrate dehydrogenase: icd (ECUMN_1380).
Oxalosuccinate <=> 2-Oxoglutarate. Oxalosuccinate <=> 2-Oxoglutarate + CO2 (R00268, EC 1.1.1.42). Catalysed by isocitrate dehydrogenase: icd.
(S)-Malate <=> Oxaloacetate. (S)-Malate + Quinone <=> Oxaloacetate + Hydroquinone (R00361, EC 1.1.5.4). Catalysed by malate dehydrogenase (quinone): mqo (ECUMN_2546).
(S)-Malate <=> Fumarate. (S)-Malate <=> Fumarate + H2O (R01082, EC 4.2.1.2). Catalysed by fumarate hydratase D: ydhZ (ECUMN_1964); fumarate hydratase, class I: ECUMN_0810, fumA (ECUMN_1901), fumB (ECUMN_4654); fumarate hydratase, class II: fumC (ECUMN_1900); fumarate hydratase E: yggD (ECUMN_3279).
D-Glucose 1-phosphate <=> alpha-D-Glucose 6-phosphate (R00959, EC 5.4.2.2). Catalysed by phosphoglucomutase: pgm (ECUMN_0774).
alpha-D-Glucose 6-phosphate <=> beta-D-Glucose 6-phosphate (R02739, EC 5.1.3.15, 5.3.1.9). Catalysed by glucose-6-phosphate 1-epimerase: yeaD (ECUMN_2069); glucose-6-phosphate isomerase: pgi (ECUMN_4558); glucose-6-phosphate isomerase, archaeal: ECUMN_2965.
beta-D-Glucose 6-phosphate <=> D-Glucono-1,5-lactone 6-phosphate. beta-D-Glucose 6-phosphate + NADP+ <=> D-Glucono-1,5-lactone 6-phosphate + NADPH + H+ (R02736, EC 1.1.1.363, 1.1.1.49). Catalysed by glucose-6-phosphate 1-dehydrogenase: zwf (ECUMN_2149).
D-Glucono-1,5-lactone 6-phosphate <=> 6-Phospho-D-gluconate. D-Glucono-1,5-lactone 6-phosphate + H2O <=> 6-Phospho-D-gluconate (R02035, EC 3.1.1.31). Catalysed by 6-phosphogluconolactonase: pgl (ECUMN_0852).
6-Phospho-D-gluconate <=> D-Ribulose 5-phosphate. 6-Phospho-D-gluconate + NADP+ <=> D-Ribulose 5-phosphate + CO2 + NADPH + H+ (R01528, EC 1.1.1.44). Catalysed by 6-phosphogluconate dehydrogenase: gnd (ECUMN_2371).
6-Phospho-D-gluconate <=> D-Ribulose 5-phosphate. 6-Phospho-D-gluconate + NAD+ <=> D-Ribulose 5-phosphate + CO2 + NADH + H+ (R10221, EC 1.1.1.343). Catalysed by 6-phosphogluconate dehydrogenase: gnd.
beta-D-Glucose 6-phosphate <=> D-Glucono-1,5-lactone 6-phosphate. beta-D-Glucose 6-phosphate + NAD+ <=> D-Glucono-1,5-lactone 6-phosphate + NADH + H+ (R10907, EC 1.1.1.363). Catalysed by glucose-6-phosphate 1-dehydrogenase: zwf.
alpha-D-Glucose 6-phosphate <=> beta-D-Fructose 6-phosphate (R02740, EC 5.3.1.9). Catalysed by glucose-6-phosphate isomerase: pgi; glucose-6-phosphate isomerase, archaeal: ECUMN_2965.
alpha-D-Glucose 6-phosphate <=> D-Fructose 6-phosphate (R13199, EC 5.3.1.9). Catalysed by glucose-6-phosphate isomerase: pgi; glucose-6-phosphate isomerase, archaeal: ECUMN_2965.
D-Glucose 1-phosphate <=> D-Glucose 6-phosphate (R08639, EC 5.4.2.2). Catalysed by phosphoglucomutase: pgm.
D-Glucose 6-phosphate <=> D-Glucose. ATP + D-Glucose <=> ADP + D-Glucose 6-phosphate (R00299, EC 2.7.1.2). Catalysed by glucokinase: glk (ECUMN_2718).
D-Gluconic acid <=> 6-Phospho-D-gluconate. ATP + D-Gluconic acid <=> ADP + 6-Phospho-D-gluconate (R01737, EC 2.7.1.12). Catalysed by gluconokinase: gntK (ECUMN_3900), idnK (ECUMN_4800).
D-Glucose <=> D-Glucono-1,5-lactone. D-Glucose + Ubiquinone <=> D-Glucono-1,5-lactone + Ubiquinol (R06620, EC 1.1.5.2). Catalysed by quinoprotein glucose dehydrogenase: gcd (ECUMN_0121).
D-Glucose 6-phosphate <=> D-Fructose 6-phosphate (R00771, EC 5.3.1.9). Catalysed by glucose-6-phosphate isomerase: pgi; glucose-6-phosphate isomerase, archaeal: ECUMN_2965.
1D-myo-Inositol 3-phosphate <=> myo-Inositol. 1D-myo-Inositol 3-phosphate + H2O <=> myo-Inositol + Orthophosphate (R01187, EC 3.1.3.25). Catalysed by myo-inositol-1(or 4)-monophosphatase: suhB (ECUMN_2853).
Starch <=> D-Glucose 1-phosphate. Starch + Orthophosphate <=> Amylose + D-Glucose 1-phosphate (R02111, EC 2.4.1.1). Catalysed by glycogen phosphorylase: malP (ECUMN_3876), glgP (ECUMN_3892); 4-alpha-glucanotransferase: malQ (ECUMN_3875).
Starch <=> Maltose + Dextrin. Starch <=> Dextrin + Maltose (R02112, EC 3.2.1.1). Catalysed by alpha-amylase: amyA (ECUMN_2219), malS (ECUMN_4084).
Maltodextrin <=> Maltose. Maltodextrin + H2O <=> Maltose (R11262, EC 3.2.1.1). Catalysed by alpha-amylase: amyA, malS.
alpha,alpha-Trehalose <=> D-Glucose. alpha,alpha-Trehalose + H2O <=> 2 D-Glucose (R00010, EC 3.2.1.28). Catalysed by alpha,alpha-trehalase: treA (ECUMN_1493), treF (ECUMN_4020).
L-Homoserine <=> O-Succinyl-L-homoserine. Succinyl-CoA + L-Homoserine <=> CoA + O-Succinyl-L-homoserine (R01777, EC 2.3.1.46). Catalysed by homoserine O-succinyltransferase/O-acetyltransferase: metA (ECUMN_4539).
O-Succinyl-L-homoserine <=> Succinate + L-Cystathionine. O-Succinyl-L-homoserine + L-Cysteine <=> L-Cystathionine + Succinate (R03260, EC 2.5.1.48). Catalysed by cystathionine gamma-synthase: metB (ECUMN_4469).
Succinate <=> Succinyl-CoA. ATP + Succinate + CoA <=> ADP + Orthophosphate + Succinyl-CoA (R00405, EC 6.2.1.5). Catalysed by succinyl-CoA synthetase alpha subunit: sucD (ECUMN_0806); succinyl-CoA synthetase beta subunit: sucC (ECUMN_0805).
Succinate <=> Fumarate. Quinone + Succinate <=> Hydroquinone + Fumarate (R02164, EC 1.3.5.1). Catalysed by succinate dehydrogenase flavoprotein subunit: sdhA (ECUMN_0801); succinate dehydrogenase iron-sulfur subunit: sdhB (ECUMN_0802); succinate dehydrogenase cytochrome b subunit: sdhC (ECUMN_0799); succinate dehydrogenase membrane anchor subunit: sdhD (ECUMN_0800); succinate dehydrogenase flavoprotein subunit: frdA (ECUMN_4690); succinate dehydrogenase iron-sulfur subunit: frdB (ECUMN_4689); succinate dehydrogenase subunit C: frdC (ECUMN_4688); succinate dehydrogenase subunit D: frdD (ECUMN_4687).
L-Threonine <=> Glycine. L-Threonine <=> Glycine + Acetaldehyde (R00751, EC 4.1.2.48). Catalysed by threonine aldolase: ltaE (ECUMN_1065).
L-Threonine <=> 2-Oxobutanoate. L-Threonine <=> 2-Oxobutanoate + Ammonia (R00996, EC 4.3.1.19). Catalysed by threonine dehydratase: tdcB, ilvA.
Fe-coproporphyrin III <=> Coproporphyrin III. Fe-coproporphyrin III + 2 H+ <=> Coproporphyrin III + Fe2+ (R11329, EC 4.99.1.9). Catalysed by protoporphyrin/coproporphyrin ferrochelatase: hemH.
Aminofructose 6-phosphate <=> Iminoerythrose 4-phosphate. Aminofructose 6-phosphate + D-Ribose 5-phosphate <=> Iminoerythrose 4-phosphate + Sedoheptulose 7-phosphate (R06590, EC 2.2.1.1). Catalysed by transketolase: tktB, tktA.
AMP <=> ADP. ATP + AMP <=> 2 ADP (R00127, EC 2.7.4.3). Catalysed by adenylate kinase: adk (ECUMN_0513).
IMP <=> 1-(5'-Phosphoribosyl)-5-formamido-4-imidazolecarboxamide. IMP + H2O <=> 1-(5'-Phosphoribosyl)-5-formamido-4-imidazolecarboxamide (R01127, EC 3.5.4.10). Catalysed by phosphoribosylaminoimidazolecarboxamide formyltransferase / IMP cyclohydrolase: purH (ECUMN_4530).
IMP <=> Xanthosine 5'-phosphate. IMP + NAD+ + H2O <=> Xanthosine 5'-phosphate + NADH + H+ (R01130, EC 1.1.1.205). Catalysed by IMP dehydrogenase: guaB (ECUMN_2824).
Xanthosine 5'-phosphate <=> Xanthine. Xanthosine 5'-phosphate + Diphosphate <=> Xanthine + 5-Phospho-alpha-D-ribose 1-diphosphate (R02142, EC 2.4.2.22, 2.4.2.8). Catalysed by hypoxanthine phosphoribosyltransferase: hpt (ECUMN_0122); xanthine phosphoribosyltransferase: gpt (ECUMN_0304).
Xanthosine 5'-phosphate <=> Xanthosine. Xanthosine 5'-phosphate + H2O <=> Xanthosine + Orthophosphate (R02719, EC 3.1.3.5). Catalysed by 5'-nucleotidase: nagD (ECUMN_0760); 5'/3'-nucleotidase: surE (ECUMN_3068); 5'-nucleotidase / UDP-sugar diphosphatase: ushA (ECUMN_0519).
Xanthosine <=> Xanthine. Xanthosine + Orthophosphate <=> Xanthine + alpha-D-Ribose 1-phosphate (R02297, EC 2.4.2.1). Catalysed by purine-nucleoside phosphorylase: deoD (ECUMN_5008); purine/pyrimidine-nucleoside phosphorylase: yaiE (ECUMN_0429).
L-Asparagine <=> L-Aspartate. ATP + L-Aspartate + Ammonia <=> AMP + Diphosphate + L-Asparagine (R00483, EC 6.3.1.1). Catalysed by aspartate--ammonia ligase: asnA (ECUMN_4274).
L-Asparagine <=> L-Aspartate. L-Asparagine + H2O <=> L-Aspartate + Ammonia (R00485, EC 3.5.1.1). Catalysed by L-asparaginase: ansA (ECUMN_2056), ansB (ECUMN_3312); L-asparaginase / beta-aspartyl-peptidase: iaaA (ECUMN_1016).
Sulfate <=> Adenylyl sulfate. ATP + Sulfate <=> Diphosphate + Adenylyl sulfate (R00529, EC 2.7.7.4). Catalysed by sulfate adenylyltransferase subunit 1: cysN (ECUMN_3075); sulfate adenylyltransferase subunit 2: cysD (ECUMN_3076).
L-Asparagine <=> L-Aspartate. ATP + L-Aspartate + L-Glutamine + H2O <=> AMP + Diphosphate + L-Asparagine + L-Glutamate (R00578, EC 6.3.5.4). Catalysed by asparagine synthase (glutamine-hydrolysing): asnB (ECUMN_0759).
N-Acetylornithine <=> L-Ornithine. N-Acetylornithine + H2O <=> Acetate + L-Ornithine (R00669, EC 3.5.1.16). Catalysed by acetylornithine deacetylase: argE (ECUMN_4488).
Ethanol <=> Acetaldehyde. Ethanol + NADP+ <=> Acetaldehyde + NADPH + H+ (R00746, EC 1.1.1.2). Catalysed by alcohol/geraniol dehydrogenase (NADP+): yjgB (ECUMN_4801); alcohol dehydrogenase (NADP+): yahK (ECUMN_0368).
Ethanol <=> Acetaldehyde. Ethanol + NAD+ <=> Acetaldehyde + NADH + H+ (R00754, EC 1.1.1.1). Catalysed by S-(hydroxymethyl)glutathione dehydrogenase / alcohol dehydrogenase: frmA (ECUMN_0399); alcohol dehydrogenase: eutG (ECUMN_2765); acetaldehyde dehydrogenase / alcohol dehydrogenase: adhE (ECUMN_1538); alcohol dehydrogenase, propanol-preferring: adhP (ECUMN_1733); alcohol dehydrogenase: yiaY (ECUMN_4104).
5-Phosphoribosylamine <=> 5-Phospho-alpha-D-ribose 1-diphosphate. 5-Phosphoribosylamine + Diphosphate + L-Glutamate <=> L-Glutamine + 5-Phospho-alpha-D-ribose 1-diphosphate + H2O (R01072, EC 2.4.2.14). Catalysed by amidophosphoribosyltransferase: purF (ECUMN_2652).
L-Leucine <=> 4-Methyl-2-oxopentanoate. L-Leucine + 2-Oxoglutarate <=> 4-Methyl-2-oxopentanoate + L-Glutamate (R01090, EC 2.6.1.42). Catalysed by branched-chain amino acid aminotransferase: ilvE.
Phenyllactate <=> Phenylpyruvate. Phenyllactate + NAD+ <=> Phenylpyruvate + NADH + H+ (R01370, EC 1.1.1.237). Catalysed by hydroxycarboxylate dehydrogenase B: ybiC (ECUMN_0945).
Phenyllactate <=> Phenylpyruvate. Phenyllactate + NADP+ <=> Phenylpyruvate + NADPH + H+ (R01371, EC 1.1.1.237). Catalysed by hydroxycarboxylate dehydrogenase B: ybiC.
alpha-D-Glucose <=> beta-D-Glucose (R01602, EC 5.1.3.3). Catalysed by aldose 1-epimerase: galM (ECUMN_0840), yihR (ECUMN_4406).
beta-D-Glucose <=> beta-D-Glucose 6-phosphate. ATP + beta-D-Glucose <=> ADP + beta-D-Glucose 6-phosphate (R01600, EC 2.7.1.2). Catalysed by glucokinase: glk.
Apo-[acyl-carrier protein] <=> Acyl-carrier protein. CoA + Apo-[acyl-carrier protein] <=> Adenosine 3',5'-bisphosphate + Acyl-carrier protein (R01625, EC 2.7.8.7). Catalysed by holo-[acyl-carrier protein] synthase: acpS (ECUMN_2884); enterobactin synthetase component D / holo-[acyl-carrier protein] synthase: entD.
alpha-D-Glucose <=> alpha-D-Glucose 6-phosphate. ATP + alpha-D-Glucose <=> ADP + alpha-D-Glucose 6-phosphate (R01786, EC 2.7.1.2). Catalysed by glucokinase: glk.
(S)-3-Hydroxybutanoyl-CoA <=> Acetoacetyl-CoA. (S)-3-Hydroxybutanoyl-CoA + NAD+ <=> Acetoacetyl-CoA + NADH + H+ (R01975, EC 1.1.1.35). Catalysed by 3-hydroxyacyl-CoA dehydrogenase / enoyl-CoA hydratase / 3-hydroxybutyryl-CoA epimerase: yfcX (ECUMN_2680); 3-hydroxyacyl-CoA dehydrogenase / enoyl-CoA hydratase / 3-hydroxybutyryl-CoA epimerase / enoyl-CoA isomerase: fadB (ECUMN_4370).
N-Acetylornithine <=> N-Acetyl-L-glutamate 5-semialdehyde. N-Acetylornithine + 2-Oxoglutarate <=> N-Acetyl-L-glutamate 5-semialdehyde + L-Glutamate (R02283, EC 2.6.1.11). Catalysed by acetylornithine/N-succinyldiaminopimelate aminotransferase: argD (ECUMN_3822).
Bilirubin beta-diglucuronide <=> D-Urobilinogen. Bilirubin beta-diglucuronide + 2 H2O + 3 Reduced acceptor <=> D-Urobilinogen + 2 D-Glucuronate + 3 Acceptor (R04979, EC 3.2.1.31). Catalysed by beta-glucuronidase: uidA (ECUMN_1906).
Prunasin <=> Mandelonitrile. Prunasin + H2O <=> Mandelonitrile + D-Glucose (R02558, EC 3.2.1.21). Catalysed by beta-glucosidase: bglX.
Prunasin <=> Amygdalin. Prunasin + D-Glucose <=> Amygdalin + H2O (R02985, EC 3.2.1.21). Catalysed by beta-glucosidase: bglX.
(S)-3-Hydroxybutanoyl-CoA <=> Crotonoyl-CoA. (S)-3-Hydroxybutanoyl-CoA <=> Crotonoyl-CoA + H2O (R03026, EC 4.2.1.17). Catalysed by 3-hydroxyacyl-CoA dehydrogenase / enoyl-CoA hydratase / 3-hydroxybutyryl-CoA epimerase: yfcX; 3-hydroxyacyl-CoA dehydrogenase / enoyl-CoA hydratase / 3-hydroxybutyryl-CoA epimerase / enoyl-CoA isomerase: fadB.
(R)-3-(4-Hydroxyphenyl)lactate <=> 3-(4-Hydroxyphenyl)pyruvate. (R)-3-(4-Hydroxyphenyl)lactate + NAD+ <=> 3-(4-Hydroxyphenyl)pyruvate + NADH + H+ (R03337, EC 1.1.1.237). Catalysed by hydroxycarboxylate dehydrogenase B: ybiC.
(R)-3-(4-Hydroxyphenyl)lactate <=> 3-(4-Hydroxyphenyl)pyruvate. (R)-3-(4-Hydroxyphenyl)lactate + NADP+ <=> 3-(4-Hydroxyphenyl)pyruvate + NADPH + H+ (R03339, EC 1.1.1.237). Catalysed by hydroxycarboxylate dehydrogenase B: ybiC.
5-Phosphoribosylamine <=> 5'-Phosphoribosylglycinamide. ATP + 5-Phosphoribosylamine + Glycine <=> ADP + Orthophosphate + 5'-Phosphoribosylglycinamide (R04144, EC 6.3.4.13). Catalysed by phosphoribosylamine---glycine ligase: purD (ECUMN_4529).
5'-Phosphoribosylglycinamide <=> 5'-Phosphoribosyl-N-formylglycinamide. 10-Formyltetrahydrofolate + 5'-Phosphoribosylglycinamide <=> Tetrahydrofolate + 5'-Phosphoribosyl-N-formylglycinamide (R04325, EC 2.1.2.2). Catalysed by phosphoribosylglycinamide formyltransferase 1: purN (ECUMN_2814).
5'-Phosphoribosyl-N-formylglycinamide <=> 2-(Formamido)-N1-(5'-phosphoribosyl)acetamidine. ATP + 5'-Phosphoribosyl-N-formylglycinamide + L-Glutamine + H2O <=> ADP + Orthophosphate + 2-(Formamido)-N1-(5'-phosphoribosyl)acetamidine + L-Glutamate (R04463, EC 6.3.5.3). Catalysed by phosphoribosylformylglycinamidine synthase: purL (ECUMN_2877).
2-(Formamido)-N1-(5'-phosphoribosyl)acetamidine <=> Aminoimidazole ribotide. ATP + 2-(Formamido)-N1-(5'-phosphoribosyl)acetamidine <=> ADP + Orthophosphate + Aminoimidazole ribotide (R04208, EC 6.3.3.1). Catalysed by phosphoribosylformylglycinamidine cyclo-ligase: purM (ECUMN_2813).
Aminoimidazole ribotide <=> 5-Carboxyamino-1-(5-phospho-D-ribosyl)imidazole. ATP + Aminoimidazole ribotide + HCO3- <=> ADP + Orthophosphate + 5-Carboxyamino-1-(5-phospho-D-ribosyl)imidazole (R07404, EC 6.3.4.18). Catalysed by 5-(carboxyamino)imidazole ribonucleotide synthase: purK (ECUMN_0562).
5-Carboxyamino-1-(5-phospho-D-ribosyl)imidazole <=> 1-(5-Phospho-D-ribosyl)-5-amino-4-imidazolecarboxylate (R07405, EC 5.4.99.18). Catalysed by 5-(carboxyamino)imidazole ribonucleotide mutase: purE (ECUMN_0563).
1-(5-Phospho-D-ribosyl)-5-amino-4-imidazolecarboxylate <=> 1-(5'-Phosphoribosyl)-5-amino-4-(N-succinocarboxamide)-imidazole. ATP + 1-(5-Phospho-D-ribosyl)-5-amino-4-imidazolecarboxylate + L-Aspartate <=> ADP + Orthophosphate + 1-(5'-Phosphoribosyl)-5-amino-4-(N-succinocarboxamide)-imidazole (R04591, EC 6.3.2.6). Catalysed by phosphoribosylaminoimidazole-succinocarboxamide synthase: purC (ECUMN_2789).
1-(5'-Phosphoribosyl)-5-amino-4-(N-succinocarboxamide)-imidazole <=> 1-(5'-Phosphoribosyl)-5-amino-4-imidazolecarboxamide. 1-(5'-Phosphoribosyl)-5-amino-4-(N-succinocarboxamide)-imidazole <=> Fumarate + 1-(5'-Phosphoribosyl)-5-amino-4-imidazolecarboxamide (R04559, EC 4.3.2.2). Catalysed by adenylosuccinate lyase: purB (ECUMN_1375).
1-(5'-Phosphoribosyl)-5-amino-4-imidazolecarboxamide <=> 1-(5'-Phosphoribosyl)-5-formamido-4-imidazolecarboxamide. 10-Formyltetrahydrofolate + 1-(5'-Phosphoribosyl)-5-amino-4-imidazolecarboxamide <=> Tetrahydrofolate + 1-(5'-Phosphoribosyl)-5-formamido-4-imidazolecarboxamide (R04560, EC 2.1.2.3). Catalysed by phosphoribosylaminoimidazolecarboxamide formyltransferase / IMP cyclohydrolase: purH.
5'-Phosphoribosylglycinamide <=> 5'-Phosphoribosyl-N-formylglycinamide. Formate + ATP + 5'-Phosphoribosylglycinamide <=> ADP + Orthophosphate + 5'-Phosphoribosyl-N-formylglycinamide (R06974, EC 6.3.1.21). Catalysed by phosphoribosylglycinamide formyltransferase 2: purT (ECUMN_2146).
(2S,3S)-3-Hydroxy-2-methylbutanoyl-CoA <=> 2-Methylacetoacetyl-CoA. (2S,3S)-3-Hydroxy-2-methylbutanoyl-CoA + NAD+ <=> 2-Methylacetoacetyl-CoA + NADH + H+ (R04203, EC 1.1.1.35). Catalysed by 3-hydroxyacyl-CoA dehydrogenase / enoyl-CoA hydratase / 3-hydroxybutyryl-CoA epimerase: yfcX; 3-hydroxyacyl-CoA dehydrogenase / enoyl-CoA hydratase / 3-hydroxybutyryl-CoA epimerase / enoyl-CoA isomerase: fadB.
(2S,3S)-3-Hydroxy-2-methylbutanoyl-CoA <=> 2-Methylbut-2-enoyl-CoA. (2S,3S)-3-Hydroxy-2-methylbutanoyl-CoA <=> 2-Methylbut-2-enoyl-CoA + H2O (R04204, EC 4.2.1.17). Catalysed by 3-hydroxyacyl-CoA dehydrogenase / enoyl-CoA hydratase / 3-hydroxybutyryl-CoA epimerase: yfcX; 3-hydroxyacyl-CoA dehydrogenase / enoyl-CoA hydratase / 3-hydroxybutyryl-CoA epimerase / enoyl-CoA isomerase: fadB.
2-Octaprenyl-6-methoxy-1,4-benzoquinone <=> 2-Octaprenyl-3-methyl-6-methoxy-1,4-benzoquinone. 2-Octaprenyl-6-methoxy-1,4-benzoquinone + S-Adenosyl-L-methionine <=> 2-Octaprenyl-3-methyl-6-methoxy-1,4-benzoquinone + S-Adenosyl-L-homocysteine (R04990). Catalysed by demethylmenaquinone methyltransferase / 2-methoxy-6-polyprenyl-1,4-benzoquinol methylase: ubiE.
2-Octaprenyl-3-methyl-5-hydroxy-6-methoxy-1,4-benzoquinone <=> Ubiquinone-8. 2-Octaprenyl-3-methyl-5-hydroxy-6-methoxy-1,4-benzoquinone + S-Adenosyl-L-methionine <=> Ubiquinone-8 + S-Adenosyl-L-homocysteine (R05614, EC 2.1.1.64). Catalysed by 2-polyprenyl-6-hydroxyphenyl methylase / 3-demethylubiquinone-9 3-methyltransferase: ubiG.
UDP-glucose <=> D-Glucose 1-phosphate. UTP + D-Glucose 1-phosphate <=> Diphosphate + UDP-glucose (R00289, EC 2.7.7.9). Catalysed by UTP--glucose-1-phosphate uridylyltransferase: galU (ECUMN_1533), galF (ECUMN_2378).
D-Fructose <=> D-Fructose 6-phosphate. ATP + D-Fructose <=> ADP + D-Fructose 6-phosphate (R00760, EC 2.7.1.4). Catalysed by fructokinase: mak (ECUMN_0432), cscK (ECUMN_2691).
Sucrose <=> D-Fructose. Sucrose + H2O <=> D-Fructose + D-Glucose (R00801, EC 3.2.1.20, 3.2.1.26). Catalysed by alpha-glucosidase: malZ (ECUMN_0440), ECUMN_1005; beta-fructofuranosidase: cscA (ECUMN_2692).
UDP-glucose <=> alpha,alpha'-Trehalose 6-phosphate. UDP-glucose + alpha-D-Glucose 6-phosphate <=> UDP + alpha,alpha'-Trehalose 6-phosphate (R02737, EC 2.4.1.15). Catalysed by trehalose 6-phosphate synthase: otsA (ECUMN_2191).
alpha,alpha'-Trehalose 6-phosphate <=> alpha,alpha-Trehalose. alpha,alpha'-Trehalose 6-phosphate + H2O <=> alpha,alpha-Trehalose + Orthophosphate (R02778, EC 3.1.3.12). Catalysed by trehalose 6-phosphate phosphatase: otsB (ECUMN_2192).
Enzyme N6-(dihydrolipoyl)lysine + NAD+ <=> Enzyme N6-(lipoyl)lysine + NADH + H+ (R07618, EC 1.8.1.4). Catalysed by dihydrolipoyl dehydrogenase: lpd.
Sinigrin-6-phosphate + H2O <=> Allyl isothiocyanate + Sulfate + D-Glucose 6-phosphate (R13792, EC 3.2.1.86). Catalysed by 6-phospho-beta-glucosidase: ascB (ECUMN_3038), bglA (ECUMN_3243).

[Other genes on the map]
glpE (ECUMN_3883): thiosulfate:cyanide sulfurtransferase (rhodanese) [K02439; EC 2.8.1.1]
plsX (ECUMN_1265): fatty acid/phospholipid synthesis protein [K03621; EC 2.3.1.274]
yhbT (ECUMN_3637): putative lipid carrier protein [K24843]

[Modules complete in this genome]
Valine/isoleucine biosynthesis, pyruvate => valine / 2-oxobutanoate => isoleucine (M00019)
Cysteine biosynthesis, serine => cysteine (M00021)
Shikimate pathway, phosphoenolpyruvate + erythrose-4P => chorismate (M00022)
Tryptophan biosynthesis, chorismate => tryptophan (M00023)
Phenylalanine biosynthesis, chorismate => phenylpyruvate => phenylalanine (M00024)
Riboflavin biosynthesis, plants and bacteria, GTP => riboflavin/FMN/FAD (M00125)
C10-C20 isoprenoid biosynthesis, bacteria (M00364)
Histidine biosynthesis, PRPP => histidine (M00026)
Glyoxylate cycle (M00012)
Menaquinone biosynthesis, chorismate (+ polyprenyl-PP) => menaquinol (M00116)
Ubiquinone biosynthesis, prokaryotes, chorismate (+ polyprenyl-PP) => ubiquinol (M00117)
Pantothenate biosynthesis, valine/L-aspartate => pantothenate (M00119)
Threonine biosynthesis, aspartate => homoserine => threonine (M00018)
Heme biosynthesis, plants and bacteria, glutamate => heme (M00121)
C5 isoprenoid biosynthesis, non-mevalonate pathway (M00096)
Leucine biosynthesis, 2-oxoisovalerate => 2-oxoisocaproate (M00432)
Siroheme biosynthesis, glutamyl-tRNA => siroheme (M00846)
Aerobactin biosynthesis, lysine => aerobactin (M00918)
Ubiquinone biosynthesis, O2-independent, prokaryotes, chorismate (+ polyprenyl-PP) => ubiquinol (M00989)
